376_genome (pavan-kumar-s/community_modelling): flavin biosynthesis II (archaea)
Organism: an organism or community that the file does not name
6 reactions and 5 genes.

- H+ + H2O + 2,5-Diamino-6-(5'-phosphoribosylamino)-4-pyrimidineone -> NH3 + 5-Amino-6--5-phosphoribosylaminouracil in the cytosol. 2,5-Diamino-6-hydroxy-4-(5-phosphoribosylamino)-pyrimidine 2-aminohydrolase (EC 3.5.4.26), encoded by NODE_1_1284872_1283913.
- D-Ribulose5-phosphate -> H+ + Formate + 3-4-dihydroxy-2-butanone4-phosphate in the cytosol. D-ribulose 5-phosphate formate-lyase (L-3,4-dihydroxybutan-2-one 4-phosphate-forming) (EC 4.1.99.12), encoded by NODE_1_1490668_1491864.
- 4--1-D-Ribitylamino-5-aminouracil + 3-4-dihydroxy-2-butanone4-phosphate <-> H+ + 2 H2O + Phosphate + 6-7-Dimethyl-8--1-D-ribityllumazine in the cytosol. 5-amino-6-(D-ribitylamino)uracil butanedionetransferase (EC 2.5.1.78), encoded by NODE_2_870802_871293.
- 3 H2O + GTP -> 2 H+ + 2 Phosphate + 2-Amino-5-formylamino-6-(5-phosphoribosylamino)pyrimidin-4(3H)-one in the cytosol. GTP 8,9-hydrolase (phosphate-forming) (EC 3.5.4.29), encoded by NODE_1_1490668_1491864 or NODE_10_146835_146296.
- H+ + H2O + 2,5-diamino-6-ribitylamino-4(3H)-pyrimidinone 5'-phosphate -> NH3 + 5-Amino-6--5-phosphoribitylaminouracil in the cytosol. 2,5-diamino-6-ribitylamino-4(3H)-pyrimidinone 5'-phosphate deaminase (EC 3.5.4.26), encoded by NODE_1_1284872_1283913.
- H2O + 5-Amino-6--5-phosphoribitylaminouracil -> Phosphate + 4--1-D-Ribitylamino-5-aminouracil in the cytosol. pyrimidine phosphatase (EC 3.1.3.104), encoded by NODE_4_73728_74339.

Genes: NODE_1_1284872_1283913, NODE_2_870802_871293, NODE_4_73728_74339, NODE_1_1490668_1491864, NODE_10_146835_146296